Alternate Carbon Metabolism in Bifidobacterium gallicum DSM 20093 LMG 11596
Subsystem of EMBL GEMs Bifidobacterium gallicum DSM 20093 LMG 11596, a genome-scale metabolic model of Bifidobacterium gallicum DSM 20093 LMG 11596. It holds 59 reactions and 45 genes.
The model file names no subsystems; reactions are grouped by the subsystem or pathway that their identifiers have in BiGG, VMH, KEGG or MetaCyc, so a group may be only a fragment of its pathway.

1. S-Propane-1,2-diol facilitated transport
   (S)-Propane-1,2-diol [extracellular space] <=> (S)-Propane-1,2-diol [cytosol]

2. Lacaldehyde reductase (S-propane-1,2-diol forming), EC 1.1.1.77
   H+ + L-Lactaldehyde + NADH <=> (S)-Propane-1,2-diol + NAD+  (cytosol)
   Genes: WP_006294017.1 or WP_052295092.1

3. N-Acetylneuraminate lyase, EC 4.1.3.3
   N-Acetylneuraminate => N-Acetyl-D-mannosamine + Pyruvate  (cytosol)
   Genes: WP_006295940.1

4. N-acetyl-D-mannosamine kinase, EC 2.7.1.60
   N-Acetyl-D-mannosamine + ATP => N-Acetyl-D-mannosamine 6-phosphate + ADP + H+  (cytosol)

5. N-acetylmannosamine 6-phosphate epimerase, EC 5.1.3.9
   N-Acetyl-D-mannosamine 6-phosphate <=> N-Acetyl-D-glucosamine 6-phosphate  (cytosol)
   Genes: WP_006295889.1

6. N-acetylglucosamine-6-phosphate deacetylase, EC 3.5.1.25
   N-Acetyl-D-glucosamine 6-phosphate + H2O => Acetate + D-Glucosamine 6-phosphate  (cytosol)
   Genes: WP_044084720.1

7. Glucosamine-6-phosphate deaminase, EC 3.5.99.6
   D-Glucosamine 6-phosphate + H2O => D-Fructose 6-phosphate + Ammonium  (cytosol)
   Genes: WP_006295939.1

8. D-fructose 6-phosphate phosphatase
   D-Fructose 6-phosphate + H2O => D-Fructose + Phosphate  (cytosol)
   Genes: WP_006295085.1

9. Hexokinase (D-fructose:ATP), EC 2.7.1.4
   ATP + D-Fructose => ADP + D-Fructose 6-phosphate + H+  (cytosol)
   Genes: WP_044084521.1

10. Mannose-6-phosphate isomerase, EC 5.3.1.8
   D-Mannose 6-phosphate <=> D-Fructose 6-phosphate  (cytosol)
   Genes: WP_006294897.1 or WP_006295184.1

11. Xylose isomerase, EC 5.3.1.5
   D-Glucose <=> D-Fructose  (cytosol)
   Genes: WP_006295129.1

12. L-arabinose isomerase, EC 5.3.1.4
   L-Arabinose <=> L-Ribulose  (cytosol)
   Genes: WP_044084760.1

13. L-ribulokinase (L-ribulose), EC 2.7.1.16
   ATP + L-Ribulose => ADP + H+ + L-Ribulose 5-phosphate  (cytosol)
   Genes: WP_006295756.1

14. L-ribulose-phosphate 4-epimerase, EC 5.1.3.4
   L-Ribulose 5-phosphate <=> D-Xylulose 5-phosphate  (cytosol)
   Genes: WP_006295755.1

15. Cytidine hydrolase, EC 3.2.2.8
   Cytidine + H2O => Cytosine + D-Ribose  (cytosol)
   Genes: WP_006294222.1 or WP_006295702.1 or WP_044084447.1

16. Ribokinase, EC 2.7.1.15
   ATP + D-Ribose => ADP + H+ + Alpha-D-Ribose 5-phosphate  (cytosol)
   Genes: WP_044084711.1

17. Phosphopentomutase, EC 5.4.2, 5.4.2.2, 5.4.2.7
   Alpha-D-Ribose 1-phosphate <=> Alpha-D-Ribose 5-phosphate  (cytosol)
   Genes: WP_044084554.1

18. Ribose 5-phosphate phosphatase
   H2O + Alpha-D-Ribose 5-phosphate => Phosphate + D-Ribose  (cytosol)
   Genes: WP_006295085.1

19. Beta-fructofuranosidase, EC 3.2.1.26
   H2O + Sucrose 6-phosphate => D-Fructose + D-Glucose 6-phosphate  (cytosol)
   Genes: WP_006294230.1

20. Phosphoglucomutase, EC 5.4.2.5
   D-Glucose 1-phosphate <=> D-Glucose 6-phosphate  (cytosol)
   Genes: WP_006294724.1 or WP_006295232.1 or WP_044085212.1

21. Alpha,alpha-trehalose-phosphate synthase (UDP-forming), EC 2.4.1.15
   D-Glucose 6-phosphate + UDPglucose => H+ + Alpha,alpha'-Trehalose 6-phosphate + UDP  (cytosol)

22. Trehalose-6-phosphate hydrolase, EC 3.2.1.93
   H2O + Alpha,alpha'-Trehalose 6-phosphate => D-Glucose 6-phosphate + D-Glucose  (cytosol)
   Genes: WP_006295915.1

23. Glycerol-3-phosphatase, EC 3.1.3.21
   Glycerol 3-phosphate + H2O => Glycerol + Phosphate  (cytosol)
   Genes: WP_006295085.1

24. Glycerol dehydrogenase, EC 1.1.1.6
   Glycerol + NAD+ => Dihydroxyacetone + H+ + NADH  (cytosol)
   Genes: WP_006294411.1

25. A-galactosidase (melibiose), EC 3.2.1.22
   H2O + Melibiose => D-Galactose + D-Glucose  (cytosol)
   Genes: WP_006295400.1

26. Galactokinase, EC 2.7.1.6
   ATP + D-Galactose <=> ADP + Alpha-D-Galactose 1-phosphate + H+  (cytosol)
   Genes: WP_006294408.1

27. Acetyl-CoA:hexanoate-CoA transferase, EC 2.8.3.8
   Acetyl-CoA + Hexanoate (n-C6:0) => Acetate + Hexanoyl-CoA (n-C6:0CoA)  (cytosol)

28. B-galactosidase, EC 3.2.1.23
   H2O + Lactose => D-Galactose + D-Glucose  (cytosol)
   Genes: WP_006294929.1

29. 2-methylcitrate dehydratase, EC 4.2.1.79
   2-Methylcitrate => Cis-2-Methylaconitate + H2O  (cytosol)

30. 2-methylisocitrate dehydratase, EC 4.2.1.99
   Cis-2-Methylaconitate + H2O <=> Methylisocitrate  (cytosol)
   Genes: WP_044084794.1

31. Maltose trehalose isomerase, EC 5.4.99.16
   Trehalose <=> Maltose  (cytosol)
   Genes: WP_006295915.1

32. Amylomaltase (maltotriose), EC 2.4.1.25
   Maltose + Maltotriose => D-Glucose + Maltotetraose  (cytosol)
   Genes: WP_006295909.1 or WP_044084601.1

33. Amylomaltase (maltotetraose), EC 2.4.1.25
   Maltose + Maltotetraose => D-Glucose + Maltopentaose  (cytosol)
   Genes: WP_006295909.1 or WP_044084601.1

34. Amylomaltase (maltopentaose), EC 2.4.1.25
   Maltose + Maltopentaose => D-Glucose + Maltohexaose  (cytosol)
   Genes: WP_006295909.1 or WP_044084601.1

35. Amylomaltase (maltohexaose), EC 2.4.1.25
   Maltose + Maltohexaose => D-Glucose + Maltoheptaose  (cytosol)
   Genes: WP_006295909.1 or WP_044084601.1

36. Maltodextrin glucosidase (maltoheptaose), EC 3.2.1.20
   H2O + Maltoheptaose => D-Glucose + Maltohexaose  (cytosol)
   Genes: WP_044084367.1

37. Maltodextrin glucosidase (maltohexaose), EC 3.2.1.20
   H2O + Maltohexaose => D-Glucose + Maltopentaose  (cytosol)
   Genes: WP_044084367.1

38. Maltodextrin glucosidase (maltopentaose), EC 3.2.1.74
   H2O + Maltopentaose => D-Glucose + Maltotetraose  (cytosol)
   Genes: WP_044084367.1

39. Maltodextrin glucosidase (maltotetraose)
   H2O + Maltotetraose => D-Glucose + Maltotriose  (cytosol)
   Genes: WP_044084367.1

40. Maltodextrin glucosidase (maltotriose), EC 3.2.1.20
   H2O + Maltotriose => D-Glucose + Maltose  (cytosol)
   Genes: WP_044084367.1

41. 2-Oxobutanoate formate lyase, EC 2.3.1.54
   2-Oxobutanoate + CoA => Formate + Propanoyl-CoA  (cytosol)
   Genes: WP_006293912.1 or (WP_006293912.1 and WP_044085283.1)

42. Formyl-CoA Transferase, EC 2.8.3.16
   Formyl-CoA + Oxalate <=> Formate + Oxalyl-CoA  (cytosol)
   Genes: WP_006294036.1

43. Oxalyl-CoA decarboxylase, EC 4.1.1.8
   H+ + Oxalyl-CoA => CO2 + Formyl-CoA  (cytosol)
   Genes: WP_006294014.1

44. Pyruvate synthase
   2-Oxobutanoate + CoA + Ferredoxin (oxidized form 4:2) <=> CO2 + H+ + Propanoyl-CoA + Ferredoxin (reduced form 4:2)  (cytosol)

45. Phosphate acetyltransferase, EC 2.3.1.8
   Phosphate + Propanoyl-CoA => CoA + Propanoyl phosphate  (cytosol)
   Genes: WP_044084972.1

46. Propionate kinase, EC 2.7.2.15
   ADP + Propanoyl phosphate <=> ATP + Propionate (n-C3:0)  (cytosol)
   Genes: WP_044084971.1

47. Acetate-CoA ligase (ADP-forming), EC 6.2.1.13
   ATP + CoA + Propionate (n-C3:0) => ADP + Phosphate + Propanoyl-CoA  (cytosol)

48. Phosphoglycolate phosphatase, EC 3.1.3.18
   2-Phosphoglycolate + H2O => Glycolate + Phosphate  (cytosol)
   Genes: WP_006294170.1 or WP_006295386.1 or WP_006295913.1

49. Phosphomannomutase, EC 5.4.2.8
   D-Mannose 1-phosphate <=> D-Mannose 6-phosphate  (cytosol)
   Genes: WP_044085212.1

50. Mannose 6-phosphate phosphatase
   H2O + D-Mannose 6-phosphate => D-Mannose + Phosphate  (cytosol)
   Genes: WP_006294730.1 or WP_006295085.1

51. Hexokinase (D-mannose:ATP), EC 2.7.1.7
   ATP + D-Mannose => ADP + H+ + D-Mannose 6-phosphate  (cytosol)

52. Phosphopentomutase 2 (deoxyribose), EC 5.4.2.7
   2-Deoxy-D-ribose 1-phosphate <=> 2-Deoxy-D-ribose 5-phosphate  (cytosol)
   Genes: WP_044084554.1

53. Deoxyribose-phosphate aldolase, EC 4.1.2.4
   2-Deoxy-D-ribose 5-phosphate => Acetaldehyde + Glyceraldehyde 3-phosphate  (cytosol)
   Genes: WP_006295100.1

54. Aldehyde dehydrogenase (acetaldehyde, NAD), EC 1.2.1.5
   Acetaldehyde + H2O + NAD+ => Acetate + 2 H+ + NADH  (cytosol)
   Genes: WP_052295092.1

55. Sucrose hydrolyzing enzyme, EC 3.2.1.48
   H2O + Sucrose => D-Fructose + D-Glucose  (cytosol)
   Genes: WP_006294230.1 or WP_044084367.1

56. UDPglucose 4-epimerase, EC 5.1.3.2
   UDPglucose <=> UDPgalactose  (cytosol)
   Genes: WP_006295168.1

57. Uridine hydrolase, EC 3.2.2.3
   H2O + Uridine => D-Ribose + Uracil  (cytosol)
   Genes: WP_006294222.1 or WP_006295702.1 or WP_044084447.1

58. Xylose isomerase, EC 5.3.1.5
   D-Xylose <=> D-Xylulose  (cytosol)
   Genes: WP_006295129.1

59. Xylulokinase, EC 2.7.1.17
   ATP + D-Xylulose => ADP + H+ + D-Xylulose 5-phosphate  (cytosol)
   Genes: WP_006295111.1